Path2Models BMID000000141220: Biosynthesis of siderophore group nonribosomal peptides
Organism: Escherichia coli O81 (strain ED1a)
4 reactions and 9 genes.
The model assigns no subsystems; reactions are grouped by the KEGG pathway of their KEGG reaction, so a group may be only a fragment of its pathway. Arrows are two-way because the pipeline did not curate directions.

- chorismate(2-) <-> isochorismate(2-) in the intracellular. chorismate hydroxymutase (EC 5.4.4.2, 5.4.99.6), encoded by ECED1_0590 or ECED1_2733 or ECED1_2244 or MetaCyc_GJCU_593_MONOMER or MetaCyc_GJCU_2764_MONOMER.
- pyruvate + salicylate <-> isochorismate(2-) in the intracellular. isochorismate pyruvate-lyase (salicylate-forming) (EC 4.2.99.21), encoded by ECED1_2244.
- H2O + isochorismate(2-) <-> 2,3-dihydroxy-2,3-dihydrobenzoate + pyruvate in the intracellular. Isochorismate pyruvate-hydrolase (EC 3.3.2.1), encoded by ECED1_0592 or MetaCyc_GJCU_595_MONOMER.
- H(+) + NADH(2-) + 2,3-dihydroxybenzoate <-> 2,3-dihydroxy-2,3-dihydrobenzoate + NAD(+) in the intracellular. 2,3-dihydro-2,3-dihydroxybenzoate:NAD+ oxidoreductase (EC 1.3.1.28), encoded by ECED1_0593 or MetaCyc_GJCU_596_MONOMER.

Genes: ECED1_0590, ECED1_2733, ECED1_2244, MetaCyc_GJCU_593_MONOMER, MetaCyc_GJCU_2764_MONOMER, ECED1_0593, MetaCyc_GJCU_596_MONOMER, ECED1_0592, MetaCyc_GJCU_595_MONOMER